Pathway: Galactose metabolism - Streptococcus agalactiae 138P
KEGG pathway sagp00052
Organism: Streptococcus agalactiae 138P (Prokaryotes > Bacteria > Bacilli > Streptococcus)
Projected from a reference pathway through KEGG orthologs, so not all of it need apply to this organism.
Class: Metabolism > Carbohydrate metabolism

Galactose degradation, Leloir pathway, galactose => alpha-D-glucose-1P (module M00632, partly present):
1) D-Galactose <=> alpha-D-Galactose (R10619, EC 5.1.3.3). Catalysed by aldose 1-epimerase: V193_02470.
2) alpha-D-Galactose => alpha-D-Galactose 1-phosphate. Reaction R01092. No gene is listed for this step.
3) alpha-D-Galactose 1-phosphate + UDP-glucose <=> UDP-alpha-D-galactose + D-Glucose 1-phosphate. Reaction R00955. No gene is listed for this step.
4) UDP-alpha-D-galactose <=> UDP-glucose. UDP-glucose <=> UDP-alpha-D-galactose (R00291, EC 5.1.3.2). Catalysed by UDP-glucose 4-epimerase: V193_08415.

Further reactions:
- D-Tagatose 6-phosphate <=> D-Tagatose 1,6-bisphosphate. D-Tagatose 6-phosphate + ATP <=> D-Tagatose 1,6-bisphosphate + ADP (R03236, EC 2.7.1.11, 2.7.1.144). Catalysed by 6-phosphofructokinase 1: V193_04350; tagatose 6-phosphate kinase: V193_08445.
- D-Tagatose 1,6-bisphosphate <=> Glycerone phosphate + D-Glyceraldehyde 3-phosphate (R01069, EC 4.1.2.40). Catalysed by tagatose 1,6-diphosphate aldolase: V193_08440.
- D-Tagatose 6-phosphate <=> D-Tagatose 1,6-bisphosphate. CTP + D-Tagatose 6-phosphate <=> CDP + D-Tagatose 1,6-bisphosphate (R03237, EC 2.7.1.11). Catalysed by 6-phosphofructokinase 1: V193_04350.
- D-Tagatose 6-phosphate <=> D-Tagatose 1,6-bisphosphate. UTP + D-Tagatose 6-phosphate <=> UDP + D-Tagatose 1,6-bisphosphate (R03238, EC 2.7.1.11). Catalysed by 6-phosphofructokinase 1: V193_04350.
- D-Tagatose 6-phosphate <=> D-Tagatose 1,6-bisphosphate. ITP + D-Tagatose 6-phosphate <=> IDP + D-Tagatose 1,6-bisphosphate (R03239, EC 2.7.1.11). Catalysed by 6-phosphofructokinase 1: V193_04350.
- Galactitol => Galactitol 1-phosphate. Galactitol + Protein N(pi)-phospho-L-histidine <=> Galactitol 1-phosphate + Protein histidine (R05570, EC 2.7.1.200). Catalysed by galactitol PTS system EIIA component: V193_02395, V193_02415; galactitol PTS system EIIB component: V193_02400, V193_02425; galactitol PTS system EIIC component: V193_02420.
- alpha-D-Glucose <=> alpha-D-Glucose 6-phosphate. ATP + alpha-D-Glucose <=> ADP + alpha-D-Glucose 6-phosphate (R01786, EC 2.7.1.2). Catalysed by glucokinase: V193_02650.
- D-Galactose 6-phosphate <=> D-Tagatose 6-phosphate (R03240, EC 5.3.1.26). Catalysed by galactose-6-phosphate isomerase: V193_08450, V193_08455.
- Sucrose => D-Glucose + D-Fructose. Sucrose + H2O <=> D-Fructose + D-Glucose (R00801, EC 3.2.1.26). Catalysed by beta-fructofuranosidase: V193_07565.
- Raffinose => Melibiose. Raffinose + H2O <=> Melibiose + D-Fructose (R02410, EC 3.2.1.26). Catalysed by beta-fructofuranosidase: V193_07565.
- Stachyose => D-Gal alpha 1->6D-Gal alpha 1->6D-Glucose. Stachyose + H2O <=> D-Gal alpha 1->6D-Gal alpha 1->6D-Glucose + D-Fructose (R03635, EC 3.2.1.26). Catalysed by beta-fructofuranosidase: V193_07565.
- D-Glucose 1-phosphate <=> UDP-glucose. UTP + D-Glucose 1-phosphate <=> Diphosphate + UDP-glucose (R00289, EC 2.7.7.9). Catalysed by UTP--glucose-1-phosphate uridylyltransferase: V193_00935.
- D-Glucose 1-phosphate <=> alpha-D-Glucose 6-phosphate (R00959, EC 5.4.2.2). Catalysed by phosphoglucomutase: V193_02755, V193_04890.
